De Novo Triacylglycerol Biosynthesis TG(18:1(11Z)/18:3(9Z,12Z,15Z)/22:0) (SMP0090214, PW091234)

Organism: Rattus norvegicus
Category: Metabolic

Description:
A triglyceride (TG, triacylglycerol, TAG, or triacylglyceride) is an ester derived from glycerol and three fatty acids. Triglycerides are the main constituents of body fat in humans and other animals, as well as vegetable fat. They are also present in the blood to enable the bidirectional transference of adipose fat and blood glucose from the liver, and are a major component of human skin oils (Wikipedia). De novo biosynthesis of triglycerides is also known as the phosphatidic acid pathway, and it is mainly associated with the liver and adipose tissue. All membrane-localized enzymes are coloured dark green in the image. First, dihydroxyacetone phosphate (or glycerone phosphate) from glycolysis is used by the cytosolic enzyme glycerol-3-phosphate dehydrogenase [NAD(+)] to synthesize sn-glycerol 3-phosphate. Second, the mitochondrial outer membrane enzyme glycerol-3-phosphate acyltransferase esterifies an acyl-group to the sn-1 position of sn-glycerol 3-phosphate to form 1-acyl-sn-glycerol 3-phosphate (lysophosphatidic acid or LPA). The next three steps are localized to the endoplasmic reticulum membrane. The enzyme 1-acyl-sn-glycerol-3-phosphate acyltransferase converts LPA into phosphatidic acid (1,2-diacyl-sn-glycerol 3-phosphate) by esterifying an acyl-group to the sn-2 position of the glycerol backbone. Next, magnesium-dependent phosphatidate phosphatase catalyzes the conversion of phosphatidic acid into diacylglycerol. Last, the enzyme diacylglycerol O-acyltransferase synthesizes triacylglycerol from diacylglycerol and a fatty acyl-CoA.

Reactions and transport:
1. NADH + Dihydroxyacetone phosphate + Hydrogen Ion => NAD + Glycerol 3-phosphate; catalyst: Glycerol-3-phosphate dehydrogenase [NAD(+)], cytoplasmic (Gpd1l)
2. Glycerol 3-phosphate + cis-Vaccenoyl-CoA => Coenzyme A + LPA(18:1(11Z)/0:0); catalyst: Glycerol-3-phosphate acyltransferase 2, mitochondrial (Gpat2)
3. Transport: LPA(18:1(11Z)/0:0) [Mitochondrial Outer Membrane] => LPA(18:1(11Z)/0:0) [Endoplasmic Reticulum Membrane]
4. alpha-Linolenoyl-CoA + LPA(18:1(11Z)/0:0) => Coenzyme A + PA(18:1(11Z)/18:3(9Z,12Z,15Z)); catalyst: 1-acylglycerol-3-phosphate O-acyltransferase 1
5. Water + PA(18:1(11Z)/18:3(9Z,12Z,15Z)) => DG(18:1(11Z)/18:3(9Z,12Z,15Z)/0:0) + Phosphate; catalyst: Lipin 2
6. DG(18:1(11Z)/18:3(9Z,12Z,15Z)/0:0) + Docosanoyl-CoA => Coenzyme A + TG(18:1(11Z)/18:3(9Z,12Z,15Z)/22:0); catalyst: Diacylglycerol O-acyltransferase (Dgat1)

Linked pathways:
Glycolysis via Dihydroxyacetone phosphate

Proteins:
Glycerol-3-phosphate dehydrogenase [NAD(+)] (Gpd1l, D3ZAP9); Glycerol-3-phosphate acyltransferase 2, mitochondrial (Gpat2, D3ZI76); 1-acylglycerol-3-phosphate O-acyltransferase 1; Lipin 2; Diacylglycerol O-acyltransferase 1 (Dgat1, Q9ERM3)

Metabolites:
Coenzyme A; DG(18:1(11Z)/18:3(9Z,12Z,15Z)/0:0); Dihydroxyacetone phosphate; Docosanoyl-CoA; Glycerol 3-phosphate; Hydrogen Ion; LPA(18:1(11Z)/0:0); NAD; NADH; PA(18:1(11Z)/18:3(9Z,12Z,15Z)); Phosphate; TG(18:1(11Z)/18:3(9Z,12Z,15Z)/22:0); Water; alpha-Linolenoyl-CoA; cis-Vaccenoyl-CoA